Cardiolipin Biosynthesis CL(18:1(9Z)/22:5(7Z,10Z,13Z,16Z,19Z)/18:0/18:1(9Z)) (SMP0293576)

Organism: Mus musculus
Category: Metabolite Pathway / Metabolic

Reactions among these elements
1. Dihydroxyacetone phosphate + NADH => Glycerol 3-phosphate + NAD; catalysed by Glycerol-3-phosphate dehydrogenase [NAD(+)], cytoplasmic (Gpd1)
2. Oleoyl-CoA + Glycerol 3-phosphate => Coenzyme A + LysoPA(18:1(9Z)/0:0); catalysed by Glycerol-3-phosphate acyltransferase (Gpam), glycerol-3-phosphate acyltransferase
3. LysoPA(18:1(9Z)/0:0) + Clupanodonoyl-CoA => PA(18:1(9Z)/22:5(7Z,10Z,13Z,16Z,19Z)) + Coenzyme A; catalysed by 1-Acyl-sn-glycerol-3-phosphate acyltransferase epsilon (Agpat5)
4. Cytidine triphosphate + PA(18:1(9Z)/22:5(7Z,10Z,13Z,16Z,19Z)) => Pyrophosphate + CDP-DG(18:1(9Z)/22:5(7Z,10Z,13Z,16Z,19Z)); catalysed by Phosphatidate cytidylyltransferase 2 (Cds2)
5. CDP-DG(18:1(9Z)/22:5(7Z,10Z,13Z,16Z,19Z)) + Glycerol 3-phosphate => PGP(18:1(9Z)/22:5(7Z,10Z,13Z,16Z,19Z)) + Cytidine monophosphate; catalysed by CDP-diacylglycerol--glycerol-3-phosphate 3-phosphatidyltransferase, mitochondrial (Pgs1)

Proteins
Glycerol-3-phosphate dehydrogenase [NAD(+)], cytoplasmic (Gpd1, P13707); Glycerol-3-phosphate dehydrogenase [NAD(+)], cytoplasmic (Gpd1, Q5DTS5); 1-Acyl-sn-glycerol-3-phosphate acyltransferase epsilon (Agpat5, Q9D1E8); 1-acyl-sn-glycerol-3-phosphate acyltransferase epsilon (Agpat5, Q8CGN6); Phosphatidate cytidylyltransferase 2 (Cds2, Q99L43); Phosphatidate cytidylyltransferase 2 (Cds2, Q6NSU1); CDP-diacylglycerol--glycerol-3-phosphate 3-phosphatidyltransferase, mitochondrial (Pgs1, Q8BHF7); CDP-diacylglycerol--glycerol-3-phosphate 3-phosphatidyltransferase, mitochondrial (Pgs1, Q8R4R7); Phosphatidylglycerophosphatase and protein-tyrosine phosphatase 1 (Ptpmt1, Q66GT5); Phosphatidylglycerophosphatase and protein-tyrosine phosphatase 1 (Ptpmt1, Q9D622); Glycerol-3-phosphate acyltransferase; Cardiolipin synthase

Genes in the diagram
Gpam, Crls1

Metabolites
CDP-DG(18:0/18:1(9Z)); CDP-DG(18:1(9Z)/22:5(7Z,10Z,13Z,16Z,19Z)); Clupanodonoyl-CoA; Coenzyme A; Cytidine monophosphate; Cytidine triphosphate; Dihydroxyacetone phosphate; Glycerol 3-phosphate; Hydrogen Ion; LysoPA(18:1(9Z)/0:0); NAD; NADH; Oleoyl-CoA; PA(18:1(9Z)/22:5(7Z,10Z,13Z,16Z,19Z)); PG(16:0/16:0); PGP(18:1(9Z)/22:5(7Z,10Z,13Z,16Z,19Z)); Phosphate; Pyrophosphate; Water

Summary
Cardiolipin (CL) is an important component of the inner mitochondrial membrane where it constitutes about 20% of the total lipid composition. It is essential for the optimal function of numerous enzymes that are involved in mitochondrial energy metabolism (Wikipedia). Cardiolipin biosynthesis occurs mainly in the mitochondria, but there also exists an alternative synthesis route for CDP-diacylglycerol that takes place in the endoplasmic reticulum. This second route may supplement this pathway. All membrane-localized enzymes are coloured dark green in the image. First, dihydroxyacetone phosphate (or glycerone phosphate) from glycolysis is used by the cytosolic enzyme glycerol-3-phosphate dehydrogenase [NAD(+)] to synthesize sn-glycerol 3-phosphate. Second, the mitochondrial outer membrane enzyme glycerol-3-phosphate acyltransferase esterifies an acyl-group to the sn-1 position of sn-glycerol 3-phosphate to form 1-acyl-sn-glycerol 3-phosphate (lysophosphatidic acid or LPA). Third, the enzyme 1-acyl-sn-glycerol-3-phosphate acyltransferase converts LPA into phosphatidic acid (PA or 1,2-diacyl-sn-glycerol 3-phosphate) by esterifying an acyl-group to the sn-2 position of the glycerol backbone. PA is then transferred to the inner mitochondrial membrane to continue cardiolipin synthesis. Fourth, magnesium-dependent phosphatidate cytidylyltransferase catalyzes the conversion of PA into CDP-diacylglycerol. Fifth, CDP-diacylglycerol--glycerol-3-phosphate 3-phosphatidyltransferase synthesizes phosphatidylglycerophosphate (PGP). Sixth, phosphatidylglycerophosphatase and protein-tyrosine phosphatase dephosphorylates PGP to form phosphatidylglycerol (PG). Last, cardiolipin synthase catalyzes the synthesis of cardiolipin by transferring a phosphatidyl group from a second CDP-diacylglycerol to PG. It requires a divalent metal cation cofactor.

References
PMID 3027100, PMID 3755721, PMID 3015943, PMID 1721057, PMID 16682971, PMID 16141072